One subsystem of Path2Models BMID000000140903, a genome-scale metabolic model of Desulfotomaculum ruminis (strain ATCC 23193 / DSM 2154 / NCIB 8452 / DL): 2 reactions and 3 genes.
The model assigns no subsystems; reactions are grouped by the KEGG pathway of their KEGG reaction, so a group may be only a fragment of its pathway. Arrows are two-way because the pipeline did not curate directions.

reaction | equation | compartment | EC | gene rule | PMID
L-tyrosine:2-oxoglutarate aminotransferase | 2-oxoglutarate + L-tyrosine zwitterion ⇌ 3-(4-hydroxyphenyl)pyruvate + L-glutamate | intracellular | 2.6.1.1, 2.6.1.5, 2.6.1.57, 2.6.1.9 | Desru_2322 or Desru_2956 or Desru_1291 | -
L-Tyrosine:oxygen oxidoreductase (deaminating) | H(+) + H2O + dioxygen + L-tyrosine zwitterion ⇌ H(+) + NH4(+) + 3-(4-hydroxyphenyl)pyruvate + hydrogen peroxide | intracellular | 1.4.3.2 | Desru_1291 or Desru_2322 or Desru_2956 | -

Genes: Desru_2322, Desru_2956, Desru_1291

Subsystem: Isoquinoline alkaloid biosynthesis